# Cardiolipin Biosynthesis CL(18:0/18:1(9Z)/20:4(5Z,8Z,11Z,14Z)/20:4(5Z,8Z,11Z,14Z)) (SMP0093659, PW094680)

Organism: Rattus norvegicus
Category: Metabolite Pathway / Metabolic

## Description
Cardiolipin (CL) is an important component of the inner mitochondrial membrane where it constitutes about 20% of the total lipid composition. It is essential for the optimal function of numerous enzymes that are involved in mitochondrial energy metabolism (Wikipedia). Cardiolipin biosynthesis occurs mainly in the mitochondria, but there also exists an alternative synthesis route for CDP-diacylglycerol that takes place in the endoplasmic reticulum. This second route may supplement this pathway. All membrane-localized enzymes are coloured dark green in the image. First, dihydroxyacetone phosphate (or glycerone phosphate) from glycolysis is used by the cytosolic enzyme glycerol-3-phosphate dehydrogenase [NAD(+)] to synthesize sn-glycerol 3-phosphate. Second, the mitochondrial outer membrane enzyme glycerol-3-phosphate acyltransferase esterifies an acyl-group to the sn-1 position of sn-glycerol 3-phosphate to form 1-acyl-sn-glycerol 3-phosphate (lysophosphatidic acid or LPA). Third, the enzyme 1-acyl-sn-glycerol-3-phosphate acyltransferase converts LPA into phosphatidic acid (PA or 1,2-diacyl-sn-glycerol 3-phosphate) by esterifying an acyl-group to the sn-2 position of the glycerol backbone. PA is then transferred to the inner mitochondrial membrane to continue cardiolipin synthesis. Fourth, magnesium-dependent phosphatidate cytidylyltransferase catalyzes the conversion of PA into CDP-diacylglycerol. Fifth, CDP-diacylglycerol--glycerol-3-phosphate 3-phosphatidyltransferase synthesizes phosphatidylglycerophosphate (PGP). Sixth, phosphatidylglycerophosphatase and protein-tyrosine phosphatase dephosphorylates PGP to form phosphatidylglycerol (PG). Last, cardiolipin synthase catalyzes the synthesis of cardiolipin by transferring a phosphatidyl group from a second CDP-diacylglycerol to PG. It requires a divalent metal cation cofactor.

## Steps
1. NADH + Dihydroxyacetone phosphate + Hydrogen Ion => NAD + Glycerol 3-phosphate; catalyst: Glycerol-3-phosphate dehydrogenase [NAD(+)], cytoplasmic (Gpd1l)
2. Stearoyl-CoA + Glycerol 3-phosphate => Coenzyme A + LPA(18:0/0:0); catalyst: Glycerol-3-phosphate acyltransferase 2, mitochondrial (Gpat2)
3. LPA(18:0/0:0) + Oleoyl-CoA => Coenzyme A + PA(18:0/18:1(9Z)); catalyst: 1-acylglycerol-3-phosphate O-acyltransferase 1
4. Transport: PA(18:0/18:1(9Z)) [Mitochondrial Outer Membrane] => PA(18:0/18:1(9Z)) [Mitochondrial Inner Membrane]
5. Cytidine triphosphate + PA(18:0/18:1(9Z)) => CDP-DG(18:0/18:1(9Z)) + Pyrophosphate; catalyst: Phosphatidate cytidylyltransferase (Cds2); EC 2.7.7.41
6. CDP-DG(18:0/18:1(9Z)) + Glycerol 3-phosphate => Cytidine monophosphate + PGP(18:0/18:1(9Z)); catalyst: CDP-diacylglycerol--glycerol-3-phosphate 3-phosphatidyltransferase (Pgs1); EC 2.7.8.5
7. Water + PGP(18:0/18:1(9Z)) => PG(18:0/18:1(9Z)) + Phosphate; catalyst: Phosphatidylglycerophosphatase and protein-tyrosine phosphatase 1 (Ptpmt1)
8. PG(18:0/18:1(9Z)) + CDP-DG(20:4(5Z,8Z,11Z,14Z)/20:4(5Z,8Z,11Z,14Z)) => Cytidine monophosphate + CL(18:0/18:1(9Z)/20:4(5Z,8Z,11Z,14Z)/20:4(5Z,8Z,11Z,14Z)); catalyst: Cardiolipin synthase (CMP-forming) (Crls1)

## Linked pathways
Glycolysis via Dihydroxyacetone phosphate

## Proteins
Phosphatidate cytidylyltransferase (Cds2, G3V8W2); Phosphatidylglycerophosphatase and protein-tyrosine phosphatase 1 (Ptpmt1, G3V7B6); CDP-diacylglycerol--glycerol-3-phosphate 3-phosphatidyltransferase (Pgs1, D4A5W8); Cardiolipin synthase (CMP-forming) (Crls1, Q5U2V5); Glycerol-3-phosphate dehydrogenase [NAD(+)] (Gpd1l, D3ZAP9); Glycerol-3-phosphate acyltransferase 2, mitochondrial (Gpat2, D3ZI76); 1-acylglycerol-3-phosphate O-acyltransferase 1

## Metabolites
CDP-DG(18:0/18:1(9Z)); CDP-DG(20:4(5Z,8Z,11Z,14Z)/20:4(5Z,8Z,11Z,14Z)); CL(18:0/18:1(9Z)/20:4(5Z,8Z,11Z,14Z)/20:4(5Z,8Z,11Z,14Z)); Coenzyme A; Cytidine monophosphate; Cytidine triphosphate; Dihydroxyacetone phosphate; Glycerol 3-phosphate; Hydrogen Ion; LPA(18:0/0:0); NAD; NADH; Oleoyl-CoA; PA(18:0/18:1(9Z)); PG(18:0/18:1(9Z)); PGP(18:0/18:1(9Z)); Phosphate; Pyrophosphate; Stearoyl-CoA; Water

## References
PMID 15057822, PMID 22673903, PMID 15489334, PMID 15632090